Tyrosine metabolism in Clostridium botulinum A2 str. Kyoto
Subsystem of 536232.3 (emmamglass/PATHGENN), a genome-scale metabolic model of Clostridium botulinum A2 str. Kyoto. It holds 11 reactions and 7 genes.
The model file names no subsystems; reactions are grouped by the subsystem or pathway that their identifiers have in BiGG, VMH, KEGG or MetaCyc, so a group may be only a fragment of its pathway.
Identifiers like mhey:H2LOC_015010 are KEGG genes, often of other species, which seem to stand in for this genome's matching genes.

- L-Tyrosine + H+ -> Tyramine + CO2 in the cytosol. L Tyrosine Carboxy Lyase Tyramine Forming (EC 4.1.1.25, 4.1.1.28), encoded by mhey:H2LOC_015010 or fse:DI487_06335.
- H2O + O2 + Tyramine -> 4-Hydroxyphenylacetaldehyde + NH3 + H2O2 in the cytosol. Tyramine:oxygen oxidoreductase(deaminating)(flavin-containing) (EC 1.4.3.21, 1.4.3.4, 1.4.3.6), encoded by cby:CLM_1349.
- L-Dopa + H+ -> Dopamine + CO2 in the cytosol. 3,4-Dihydroxy-L-Phenylalanine Carboxy-Lyase (EC 4.1.1.25, 4.1.1.28), encoded by mhey:H2LOC_015010.
- H2O + O2 + Dopamine -> Protocatechuatealdehyde + NH3 + H2O2 in the cytosol. 4-(2-Aminoethyl)-1,2-benzenediol:oxygen (EC 1.4.3.21, 1.4.3.4, 1.4.3.6), encoded by cby:CLM_1349.
- L-Adrenaline + H2O + O2 -> H2O2 + Methanamine + 3,4-Dihydroxymandelaldehyde in the cytosol. Adrenaline Oxidase (EC 1.4.3.4), encoded by cby:CLM_1349.
- 3,4-Dihydroxymandelaldehyde + NADH + H+ <-> 3,4-Dihydroxyphenylethyleneglycol + NAD in the cytosol. 3,4-Dihydroxyphenylglycolaldehyde Reductase (EC 1.1.1.1), encoded by tex:Teth514_0627 or mta:Moth_1911 or cby:CLM_0413 or dsa:Desal_0467.
- L-Normetanephrine + H2O + O2 -> 3-Methoxy-4-hydroxyphenylglycolaldehyde + NH3 + H2O2 in the cytosol. Normetanephrine Oxidase (EC 1.4.3.4), encoded by cby:CLM_1349.
- L-Metanephrine + H2O + O2 -> H2O2 + Methanamine + 3-Methoxy-4-hydroxyphenylglycolaldehyde in the cytosol. Metanephrine Oxidase (EC 1.4.3.4), encoded by cby:CLM_1349.
- 3-Methoxytyramine + H2O + O2 -> 3-Methoxy-4-hydroxyphenylacetaldehyde + NH3 + H2O2 in the cytosol. 3-Methoxytyramine:Oxygen Oxidoreductase (Deaminating) (Copper-Containing) (EC 1.4.3.4), encoded by cby:CLM_1349.
- Arterenol + H2O + O2 -> NH3 + H2O2 + 3,4-Dihydroxymandelaldehyde in the cytosol. Noradrenaline Oxidase (EC 1.4.3.4), encoded by cby:CLM_1349.
- L-Tyrosine -> 4-Coumarate + NH3 in the cytosol. L-Tyrosine Ammonia-Lyase (Trans-P-Hydroxycinnamate-Forming) (EC 4.3.1.23, 4.3.1.25), no gene assigned.